One subsystem of AGORA2 Escherichia coli 4 0522, a genome-scale metabolic model of Escherichia coli 4 0522, version 2.01: 17 reactions and 32 genes.

reaction | equation | compartment | EC | gene rule | PMID
ADP:alpha-D-aldose-1-phosphate adenylyltransferase | ADP + beta-L-Aldose 1-phosphate <=> ADP-aldose + phosphate | cytosol | - | WP_001090398.1 | -
Amide hydrolase | Amide + H2O <=> R total + Ammonium | cytosol | - | WP_001298964.1 or EC40522_RS02380 | -
cyclic 2,3-diphosphoglycerate synthase | 2,3-bisphosphonato-D-glycerate(5-) + ATP + H+ <=> ADP + Cyclic 2,3-bisphospho-D-glycerate + phosphate | cytosol | - | EC40522_RS06095 or WP_001219242.1 | -
D-Glyceraldehyde 3-phosphate phosphatase | L-arginine + Glyceraldehyde 3-phosphate <=> H+ + L-N2-(2-Carboxyethyl)arginine + phosphate | cytosol | - | WP_000357259.1 or EC40522_RS09505 | -
Carboxylic Acid Dissociation | CO2 + H2O <=> H+ + Bicarbonate | cytosol | 4.2.1.1 | EC40522_RS22265 or WP_000658652.1 or EC40522_RS23450 or WP_000651599.1 | -
Peptidylproline Cis-Trans-Isomerase | Peptidylproline-(Omega=0) <=> Peptidylproline-(Omega=180) | cytosol | 5.2.1.8 | WP_000861334.1 or WP_000969357.1 | -
S-Adenosyl-L-Methionine:tRNA Guanine N7-Methyltransferase; | tRNA-Containing-N7-Methylguanine + S-Adenosyl-L-homocysteine + H+ <=> tRNA-Guanine + S-Adenosyl-L-methionine | cytosol | 2.1.1.33 | WP_000942525.1 | -
S-Adenosyl-L-Methionine:2- (3-Carboxy-3-Aminopropyl)-L-Histidine Methyltransferase | Peptide-2-[3-Carboxy-3-(Methylammonio)Propyl]-L-Histidine + S-Adenosyl-L-homocysteine + H+ <=> Peptide-2-(3-Carboxy-3-Aminopropyl)-L-Histidine + S-Adenosyl-L-methionine | cytosol | 2.1.1.98 | WP_000068701.1 | -
Aminoacyl-tRNA Aminoacylhydrolase | N-Substituted-Aminoacyl-tRNA + H2O => N-Substituted-Amino-Acid + tRNA | cytosol | 3.1.1.29 | EC40522_RS01690 | -
alcohol:NAD+ oxidoreductase | 2-Hydroxymethylnaphthalene + NAD+ <=> 2-Naphthaldehyde + H+ + NADH | cytosol | - | WP_001345756.1 or WP_000737339.1 or EC40522_RS04355 or WP_024174017.1 or EC40522_RS23390 or EC40522_RS07940 or EC40522_RS00415 or EC40522_RS21030 | -
alcohol:NAD+ oxidoreductase | 1-Hydroxymethylnaphthalene + NAD+ <=> 1-Naphthaldehyde + H+ + NADH | cytosol | - | EC40522_RS07940 or EC40522_RS00415 or EC40522_RS23390 or WP_024174017.1 or EC40522_RS21030 or WP_000737339.1 or WP_001345756.1 or EC40522_RS04355 | -
Orthophosphoric-monoester phosphohydrolase (alkaline optimum) | H2O + Phosphate monoester <=> H+ + alcohol + phosphate | cytosol | - | WP_000985541.1 | -
NAD+:peptide-diphthamide N-(ADP-D-ribosyl)transferase | NAD+ + Peptide diphthamide <=> H+ + Nicotinamide + Peptide N-(ADP-D-ribosyl)diphthamide | cytosol | - | WP_000477811.1 or EC40522_RS21530 | -
primary_alcohol:NAD+ oxidoreductase | Primary alcohol + NAD+ <=> Aldehyde + H+ + NADH | cytosol | - | EC40522_RS04355 or WP_000737339.1 or WP_001345756.1 or WP_024174017.1 or EC40522_RS00415 or EC40522_RS07940 or EC40522_RS23390 or EC40522_RS21030 | -
[Acetyl-CoA carboxylase] phosphate phosphohydrolase | [Acetyl-CoA carboxylase] phosphate + H2O <=> [Acetyl-CoA carboxylase] + H+ + phosphate | cytosol | - | WP_000057871.1 or WP_000482917.1 | -
Peroxidase (Multiple Substrates) | Hydrogen peroxide + methanol => formaldehyde + 2 H2O | cytosol | 1.11.1.21, 1.11.1.6, 1.11.1.7 | (EC40522_RS02310 or EC40522_RS12580) or (EC40522_RS02310 or WP_001199162.1) | -
Secondary_alcohol:NAD+ oxidoreductase | Secondary alcohol + NAD+ <=> H+ + Ketone + NADH | cytosol | - | WP_024174017.1 or EC40522_RS00415 or EC40522_RS07940 or EC40522_RS23390 or EC40522_RS21030 or EC40522_RS04355 or WP_000737339.1 or WP_001345756.1 | -

Subsystem: Miscellaneous